Path2Models BMID000000142245: genome-scale metabolic model of Chlamydia trachomatis IU824
Generated automatically from KEGG and MetaCyc with the SuBliMinaL Toolbox for the Path2Models project (PMID 24180668). The file also holds 912 placeholder transport steps without genes, one for each metabolite, which are not listed.

The model has 815 reactions, 1764 metabolites and 450 genes. Metabolites by compartment: intracellular 866, extracellular 865, biomass 33.
The model assigns no subsystems; reactions are grouped by the KEGG pathway of their KEGG reaction, so a group may be only a fragment of its pathway. Arrows are two-way because the pipeline did not curate directions.

Subsystems (reactions, genes):
- Reactions with no subsystem: 363, 149
- Purine metabolism: 48, 38
- Pyrimidine metabolism: 45, 36
- Fatty acid biosynthesis: 43, 11
- Glycolysis / Gluconeogenesis: 27, 31
- Aminoacyl-tRNA biosynthesis: 26, 42
- Pyruvate metabolism: 22, 23
- One carbon pool by folate: 21, 8
- Citrate cycle (TCA cycle): 20, 17
- Carbon fixation in photosynthetic organisms: 17, 19
- Phenylalanine, tyrosine and tryptophan biosynthesis: 17, 18
- Pentose phosphate pathway: 15, 19
- Terpenoid backbone biosynthesis: 15, 18
- Valine, leucine and isoleucine degradation: 14, 10
- Carbon fixation pathways in prokaryotes: 14, 19
- Peptidoglycan biosynthesis: 13, 15
- Folate biosynthesis: 13, 6
- Biotin metabolism: 13, 7
- Porphyrin and chlorophyll metabolism: 13, 20
- Methane metabolism: 12, 15
- Ubiquinone and other terpenoid-quinone biosynthesis: 12, 4
- Lysine biosynthesis: 12, 16
- Glycerophospholipid metabolism: 12, 21
- Lipopolysaccharide biosynthesis: 12, 16
- Amino sugar and nucleotide sugar metabolism: 11, 16
- Glycine, serine and threonine metabolism: 10, 15
- Riboflavin metabolism: 10, 10
- Starch and sucrose metabolism: 9, 10
- Glyoxylate and dicarboxylate metabolism: 8, 5
- Biosynthesis of unsaturated fatty acids: 7, 4
- Valine, leucine and isoleucine biosynthesis: 7, 2
- Pantothenate and CoA biosynthesis: 7, 5
- Fructose and mannose metabolism: 6, 7
- Cysteine and methionine metabolism: 5, 6
- Selenocompound metabolism: 5, 3
- Sulfur metabolism: 5, 2
- Galactose metabolism: 5, 2
- Glutathione metabolism: 4, 5
- Alanine, aspartate and glutamate metabolism: 4, 3
- Nicotinate and nicotinamide metabolism: 4, 2
- Lipoic acid metabolism: 4, 5
- Butanoate metabolism: 4, 4
- Propanoate metabolism: 3, 6
- D-Glutamine and D-glutamate metabolism: 3, 3
- Thiamine metabolism: 3, 5
- Glucosinolate biosynthesis: 3, 1
- Lysine degradation: 2, 3
- Glycerolipid metabolism: 2, 7
- Monoterpenoid biosynthesis: 2, 0
- Inositol phosphate metabolism: 1, 2
- Pentose and glucuronate interconversions: 1, 2
- Cyanoamino acid metabolism: 1, 2
- Benzoxazinoid biosynthesis: 1, 2
- Tetracycline biosynthesis: 1, 4
- Aflatoxin biosynthesis: 1, 4
- Zeatin biosynthesis: 1, 1
- Biosynthesis of ansamycins: 1, 1
- Toluene degradation: 1, 1
- Arginine and proline metabolism: 1, 1
- Fatty acid elongation: 1, 0
- Phenylalanine metabolism: 1, 1
- Tropane, piperidine and pyridine alkaloid biosynthesis: 1, 1
- D-Alanine metabolism: 1, 1
- alpha-Linolenic acid metabolism: 1, 1

Biomass reaction BIOMASS_REACTION: glycine + L-tyrosine zwitterion + L-aspartate(1-) + L-lysinium(1+) + L-threonine zwitterion + L-isoleucine zwitterion + L-leucine zwitterion + L-valine zwitterion + L-argininium(1+) + L-asparagine zwitterion + glutamate(1-) + L-glutamine zwitterion + L-proline + L-histidine zwitterion + L-alanine zwitterion + L-serine + L-cysteine zwitterion + L-methionine zwitterion + L-phenylalanine + L-tryptophan zwitterion + AMP + GMP(3-) + CMP + UMP(2-) + dAMP + dGMP(2-) + dCMP(2-) + dTMP + glycogen + ATP => ADP + phosphate + biomass